One subsystem of Model Exported from COBRA Toolbox (emilpaulitz/PCM), a genome-scale metabolic model of an organism or community that the file does not name: 152 reactions and 2 genes (part 2 of 2).

78. phytyl ester synthase, EC 2.3.1.-
   [FA0705] CoA 16:1(7Z) [cis-hexadec-7-enoyl-CoA] [chloroplastMembrane] + [GL0201] DG(18:2(9Z,12Z)/16:2(7Z,10Z)), prokaryotic [chloroplastMembrane] -> CoA [chloroplast] + [GL0301] TG(16:1(7Z)_16:2(7Z,10Z)_18:2(9Z,12Z)) [plastoglobuli]
   Genes: ATTaz_0_1G50320 or ATTaz_0_3G35880

79. phytyl ester synthase, EC 2.3.1.-
   [FA0705] CoA 16:1(7Z) [cis-hexadec-7-enoyl-CoA] [chloroplastMembrane] + [GL0201] DG(18:2(9Z,12Z)/16:3(7Z,10Z,13Z)), prokaryotic [chloroplastMembrane] -> CoA [chloroplast] + [GL0301] TG(16:1(7Z)_16:3(7Z,10Z,13Z)_18:2(9Z,12Z)) [plastoglobuli]
   Genes: ATTaz_0_1G50320 or ATTaz_0_3G35880

80. phytyl ester synthase, EC 2.3.1.-
   [FA0705] CoA 16:1(7Z) [cis-hexadec-7-enoyl-CoA] [chloroplastMembrane] + [GL0201] DG(18:3(9Z,12Z,15Z)/16:2(7Z,10Z)), prokaryotic [chloroplastMembrane] -> CoA [chloroplast] + [GL0301] TG(16:1(7Z)_16:2(7Z,10Z)_18:3(9Z,12Z,15Z)) [plastoglobuli]
   Genes: ATTaz_0_1G50320 or ATTaz_0_3G35880

81. phytyl ester synthase, EC 2.3.1.-
   [FA0705] CoA 16:1(7Z) [cis-hexadec-7-enoyl-CoA] [chloroplastMembrane] + [GL0201] DG(18:3(9Z,12Z,15Z)/16:3(7Z,10Z,13Z)), prokaryotic [chloroplastMembrane] -> CoA [chloroplast] + [GL0301] TG(18:3(9Z,12Z,15Z)/16:3(7Z,10Z,13Z)/16:1(7Z)) [plastoglobuli]
   Genes: ATTaz_0_1G50320 or ATTaz_0_3G35880

82. phytyl ester synthase, EC 2.3.1.-
   [FA0705] CoA 16:1(7Z) [cis-hexadec-7-enoyl-CoA] [chloroplastMembrane] + [GL0201] DG(18:1(9Z)_18:2(9Z,12Z)) [chloroplastMembrane] -> CoA [chloroplast] + [GL0301] TG(16:1(7Z)_18:1(9Z)_18:2(9Z,12Z)) [plastoglobuli]
   Genes: ATTaz_0_1G50320 or ATTaz_0_3G35880

83. phytyl ester synthase, EC 2.3.1.-
   [FA0705] CoA 16:1(7Z) [cis-hexadec-7-enoyl-CoA] [chloroplastMembrane] + [GL0201] DG(18:2(9Z,12Z)/18:2(9Z,12Z)) [chloroplastMembrane] -> CoA [chloroplast] + [GL0301] TG(16:1(7Z)_18:2(9Z,12Z)_18:2(9Z,12Z)) [plastoglobuli]
   Genes: ATTaz_0_1G50320 or ATTaz_0_3G35880

84. phytyl ester synthase, EC 2.3.1.-
   [FA0705] CoA 16:1(7Z) [cis-hexadec-7-enoyl-CoA] [chloroplastMembrane] + [GL0201] DG(18:2(9Z,12Z)_18:3(9Z,12Z,15Z)) [chloroplastMembrane] -> CoA [chloroplast] + [GL0301] TG(16:1(7Z)_18:2(9Z,12Z)_18:3(9Z,12Z,15Z)) [plastoglobuli]
   Genes: ATTaz_0_1G50320 or ATTaz_0_3G35880

85. phytyl ester synthase, EC 2.3.1.-
   [FA0705] CoA 16:1(7Z) [cis-hexadec-7-enoyl-CoA] [chloroplastMembrane] + [GL0201] DG(18:3(9Z,12Z,15Z)/18:3(9Z,12Z,15Z)) [chloroplastMembrane] -> CoA [chloroplast] + [GL0301] TG(18:3(9Z,12Z,15Z)/18:3(9Z,12Z,15Z)/16:1(7Z)) [plastoglobuli]
   Genes: ATTaz_0_1G50320 or ATTaz_0_3G35880

86. phytyl ester synthase, EC 2.3.1.-
   [FA0705] CoA 16:2(7Z,10Z) [(7Z,10Z)-Hexadecadienoyl-CoA] [chloroplastMembrane] + [GL0201] DG(16:0/16:0) [chloroplastMembrane] -> CoA [chloroplast] + [GL0301] TG(16:0/16:0/16:2(7Z,10Z)) [plastoglobuli]
   Genes: ATTaz_0_1G50320 or ATTaz_0_3G35880

87. phytyl ester synthase, EC 2.3.1.-
   [FA0706] 16:0-acp [Hexadecanoyl-[acyl-carrier-protein]] [chloroplast] + [GL0201] DG(16:1(7Z)_16:2(7Z,10Z)) [chloroplastMembrane] -> holo-[acyl-carrier-protein] [chloroplast] + [GL0301] TG(16:0_16:1(7Z)_16:2(7Z,10Z)) [plastoglobuli]
   Genes: ATTaz_0_1G50320 or ATTaz_0_3G35880

88. phytyl ester synthase, EC 2.3.1.-
   [FA0705] CoA 16:2(7Z,10Z) [(7Z,10Z)-Hexadecadienoyl-CoA] [chloroplastMembrane] + [GL0201] DG(16:1(7Z)_16:0) [chloroplastMembrane] -> CoA [chloroplast] + [GL0301] TG(16:0_16:1(7Z)_16:2(7Z,10Z)) [plastoglobuli]
   Genes: ATTaz_0_1G50320 or ATTaz_0_3G35880

89. phytyl ester synthase, EC 2.3.1.-
   [FA0705] CoA 16:2(7Z,10Z) [(7Z,10Z)-Hexadecadienoyl-CoA] [chloroplastMembrane] + [GL0201] DG(16:1(7Z)/16:1(7Z)) [chloroplastMembrane] -> CoA [chloroplast] + [GL0301] TG(16:1(7Z)_16:1(7Z)_16:2(7Z,10Z)) [plastoglobuli]
   Genes: ATTaz_0_1G50320 or ATTaz_0_3G35880

90. phytyl ester synthase, EC 2.3.1.-
   [FA0705] CoA 16:2(7Z,10Z) [(7Z,10Z)-Hexadecadienoyl-CoA] [chloroplastMembrane] + [GL0201] DG(16:1(7Z)_16:2(7Z,10Z)) [chloroplastMembrane] -> CoA [chloroplast] + [GL0301] TG(16:1(7Z)_16:2(7Z,10Z)_16:2(7Z,10Z)) [plastoglobuli]
   Genes: ATTaz_0_1G50320 or ATTaz_0_3G35880

91. phytyl ester synthase, EC 2.3.1.-
   [FA0705] CoA 16:2(7Z,10Z) [(7Z,10Z)-Hexadecadienoyl-CoA] [chloroplastMembrane] + [GL0201] DG(16:2(7Z,10Z)/16:2(7Z,10Z)) [chloroplastMembrane] -> CoA [chloroplast] + [GL0301] TG(16:2(7Z,10Z)/16:2(7Z,10Z)/16:2(7Z,10Z)) [plastoglobuli]
   Genes: ATTaz_0_1G50320 or ATTaz_0_3G35880

92. phytyl ester synthase, EC 2.3.1.-
   [FA0705] CoA 16:2(7Z,10Z) [(7Z,10Z)-Hexadecadienoyl-CoA] [chloroplastMembrane] + [GL0201] DG(16:2(7Z,10Z)/16:3(7Z,10Z,13Z)) [chloroplastMembrane] -> CoA [chloroplast] + [GL0301] TG(16:2(7Z,10Z)_16:2(7Z,10Z)_16:3(7Z,10Z,13Z)) [plastoglobuli]
   Genes: ATTaz_0_1G50320 or ATTaz_0_3G35880

93. phytyl ester synthase, EC 2.3.1.-
   [FA0705] CoA 16:2(7Z,10Z) [(7Z,10Z)-Hexadecadienoyl-CoA] [chloroplastMembrane] + [GL0201] DG(18:1(9Z)/16:0), prokaryotic [chloroplastMembrane] -> CoA [chloroplast] + [GL0301] TG(16:0_16:2(7Z,10Z)_18:1(9Z)) [plastoglobuli]
   Genes: ATTaz_0_1G50320 or ATTaz_0_3G35880

94. phytyl ester synthase, EC 2.3.1.-
   [FA0705] CoA 16:2(7Z,10Z) [(7Z,10Z)-Hexadecadienoyl-CoA] [chloroplastMembrane] + [GL0201] DG(18:1(9Z)/16:1(7Z)), prokaryotic [chloroplastMembrane] -> CoA [chloroplast] + [GL0301] TG(16:1(7Z)_16:2(7Z,10Z)_18:1(9Z)) [plastoglobuli]
   Genes: ATTaz_0_1G50320 or ATTaz_0_3G35880

95. phytyl ester synthase, EC 2.3.1.-
   [FA0705] CoA 16:2(7Z,10Z) [(7Z,10Z)-Hexadecadienoyl-CoA] [chloroplastMembrane] + [GL0201] DG(16:0/18:3(9Z,12Z,15Z)), eukaryotic [chloroplastMembrane] -> CoA [chloroplast] + [GL0301] TG(16:0_16:2(7Z,10Z)_18:3(9Z,12Z,15Z)) [plastoglobuli]
   Genes: ATTaz_0_1G50320 or ATTaz_0_3G35880

96. phytyl ester synthase, EC 2.3.1.-
   [FA0705] CoA 16:2(7Z,10Z) [(7Z,10Z)-Hexadecadienoyl-CoA] [chloroplastMembrane] + [GL0201] DG(18:1(9Z)/16:2(7Z,10Z)), prokaryotic [chloroplastMembrane] -> CoA [chloroplast] + [GL0301] TG(16:2(7Z,10Z)_16:2(7Z,10Z)_18:1(9Z)) [plastoglobuli]
   Genes: ATTaz_0_1G50320 or ATTaz_0_3G35880

97. phytyl ester synthase, EC 2.3.1.-
   [FA0705] CoA 16:2(7Z,10Z) [(7Z,10Z)-Hexadecadienoyl-CoA] [chloroplastMembrane] + [GL0201] DG(18:2(9Z,12Z)/16:1(7Z)), prokaryotic [chloroplastMembrane] -> CoA [chloroplast] + [GL0301] TG(16:1(7Z)_16:2(7Z,10Z)_18:2(9Z,12Z)) [plastoglobuli]
   Genes: ATTaz_0_1G50320 or ATTaz_0_3G35880

98. phytyl ester synthase, EC 2.3.1.-
   [FA0706] 16:0-acp [Hexadecanoyl-[acyl-carrier-protein]] [chloroplast] + [GL0201] DG(16:2(7Z,10Z)/16:2(7Z,10Z)) [chloroplastMembrane] -> holo-[acyl-carrier-protein] [chloroplast] + [GL0301] TG(16:2(7Z,10Z)/16:2(7Z,10Z)/16:0) [plastoglobuli]
   Genes: ATTaz_0_1G50320 or ATTaz_0_3G35880

99. phytyl ester synthase, EC 2.3.1.-
   [FA0705] CoA 16:2(7Z,10Z) [(7Z,10Z)-Hexadecadienoyl-CoA] [chloroplastMembrane] + [GL0201] DG(18:2(9Z,12Z)/16:2(7Z,10Z)), prokaryotic [chloroplastMembrane] -> CoA [chloroplast] + [GL0301] TG(16:2(7Z,10Z)_16:2(7Z,10Z)_18:2(9Z,12Z)) [plastoglobuli]
   Genes: ATTaz_0_1G50320 or ATTaz_0_3G35880

100. phytyl ester synthase, EC 2.3.1.-
   [FA0705] CoA 16:2(7Z,10Z) [(7Z,10Z)-Hexadecadienoyl-CoA] [chloroplastMembrane] + [GL0201] DG(18:2(9Z,12Z)/16:3(7Z,10Z,13Z)), prokaryotic [chloroplastMembrane] -> CoA [chloroplast] + [GL0301] TG(16:2(7Z,10Z)_16:3(7Z,10Z,13Z)_18:2(9Z,12Z)) [plastoglobuli]
   Genes: ATTaz_0_1G50320 or ATTaz_0_3G35880

101. phytyl ester synthase, EC 2.3.1.-
   [FA0705] CoA 16:2(7Z,10Z) [(7Z,10Z)-Hexadecadienoyl-CoA] [chloroplastMembrane] + [GL0201] DG(18:3(9Z,12Z,15Z)/16:2(7Z,10Z)), prokaryotic [chloroplastMembrane] -> CoA [chloroplast] + [GL0301] TG(16:2(7Z,10Z)_16:2(7Z,10Z)_18:3(9Z,12Z,15Z)) [plastoglobuli]
   Genes: ATTaz_0_1G50320 or ATTaz_0_3G35880

102. phytyl ester synthase, EC 2.3.1.-
   [FA0705] CoA 16:2(7Z,10Z) [(7Z,10Z)-Hexadecadienoyl-CoA] [chloroplastMembrane] + [GL0201] DG(18:3(9Z,12Z,15Z)/16:3(7Z,10Z,13Z)), prokaryotic [chloroplastMembrane] -> CoA [chloroplast] + [GL0301] TG(16:2(7Z,10Z)_16:3(7Z,10Z,13Z)_18:3(9Z,12Z,15Z)) [plastoglobuli]
   Genes: ATTaz_0_1G50320 or ATTaz_0_3G35880

103. phytyl ester synthase, EC 2.3.1.-
   [FA0705] CoA 16:2(7Z,10Z) [(7Z,10Z)-Hexadecadienoyl-CoA] [chloroplastMembrane] + [GL0201] DG(18:1(9Z)_18:2(9Z,12Z)) [chloroplastMembrane] -> CoA [chloroplast] + [GL0301] TG(16:2(7Z,10Z)_18:1(9Z)_18:2(9Z,12Z)) [plastoglobuli]
   Genes: ATTaz_0_1G50320 or ATTaz_0_3G35880

104. phytyl ester synthase, EC 2.3.1.-
   [FA0705] CoA 16:2(7Z,10Z) [(7Z,10Z)-Hexadecadienoyl-CoA] [chloroplastMembrane] + [GL0201] DG(18:2(9Z,12Z)/18:2(9Z,12Z)) [chloroplastMembrane] -> CoA [chloroplast] + [GL0301] TG(16:2(7Z,10Z)_18:2(9Z,12Z)_18:2(9Z,12Z)) [plastoglobuli]
   Genes: ATTaz_0_1G50320 or ATTaz_0_3G35880

105. phytyl ester synthase, EC 2.3.1.-
   [FA0705] CoA 16:2(7Z,10Z) [(7Z,10Z)-Hexadecadienoyl-CoA] [chloroplastMembrane] + [GL0201] DG(18:2(9Z,12Z)_18:3(9Z,12Z,15Z)) [chloroplastMembrane] -> CoA [chloroplast] + [GL0301] TG(16:2(7Z,10Z)_18:2(9Z,12Z)_18:3(9Z,12Z,15Z)) [plastoglobuli]
   Genes: ATTaz_0_1G50320 or ATTaz_0_3G35880

106. phytyl ester synthase, EC 2.3.1.-
   [FA0705] CoA 16:2(7Z,10Z) [(7Z,10Z)-Hexadecadienoyl-CoA] [chloroplastMembrane] + [GL0201] DG(18:3(9Z,12Z,15Z)/18:3(9Z,12Z,15Z)) [chloroplastMembrane] -> CoA [chloroplast] + [GL0301] TG(16:2(7Z,10Z)_18:3(9Z,12Z,15Z)_18:3(9Z,12Z,15Z)) [plastoglobuli]
   Genes: ATTaz_0_1G50320 or ATTaz_0_3G35880

107. phytyl ester synthase, EC 2.3.1.-
   [FA0705] CoA 16:3(7Z,10Z,13Z) [(7Z,10Z,13Z)-Hexadecatrienoyl-CoA] [chloroplastMembrane] + [GL0201] DG(16:0/16:0) [chloroplastMembrane] -> CoA [chloroplast] + [GL0301] TG(16:0/16:0/16:3(7Z,10Z,13Z)) [plastoglobuli]
   Genes: ATTaz_0_1G50320 or ATTaz_0_3G35880

108. phytyl ester synthase, EC 2.3.1.-
   [FA0705] CoA 16:3(7Z,10Z,13Z) [(7Z,10Z,13Z)-Hexadecatrienoyl-CoA] [chloroplastMembrane] + [GL0201] DG(16:1(7Z)_16:0) [chloroplastMembrane] -> CoA [chloroplast] + [GL0301] TG(16:1(7Z)/16:0/16:3(7Z,10Z,13Z)) [plastoglobuli]
   Genes: ATTaz_0_1G50320 or ATTaz_0_3G35880

109. phytyl ester synthase, EC 2.3.1.-
   [FA0706] 16:0-acp [Hexadecanoyl-[acyl-carrier-protein]] [chloroplast] + [GL0201] DG(16:2(7Z,10Z)/16:3(7Z,10Z,13Z)) [chloroplastMembrane] -> holo-[acyl-carrier-protein] [chloroplast] + [GL0301] TG(16:2(7Z,10Z)/16:3(7Z,10Z,13Z)/16:0) [plastoglobuli]
   Genes: ATTaz_0_1G50320 or ATTaz_0_3G35880

110. phytyl ester synthase, EC 2.3.1.-
   [FA0705] CoA 16:3(7Z,10Z,13Z) [(7Z,10Z,13Z)-Hexadecatrienoyl-CoA] [chloroplastMembrane] + [GL0201] DG(16:1(7Z)/16:1(7Z)) [chloroplastMembrane] -> CoA [chloroplast] + [GL0301] TG(16:1(7Z)/16:1(7Z)/16:3(7Z,10Z,13Z)) [plastoglobuli]
   Genes: ATTaz_0_1G50320 or ATTaz_0_3G35880

111. phytyl ester synthase, EC 2.3.1.-
   [FA0705] CoA 16:3(7Z,10Z,13Z) [(7Z,10Z,13Z)-Hexadecatrienoyl-CoA] [chloroplastMembrane] + [GL0201] DG(16:1(7Z)_16:2(7Z,10Z)) [chloroplastMembrane] -> CoA [chloroplast] + [GL0301] TG(16:1(7Z)_16:2(7Z,10Z)_16:3(7Z,10Z,13Z)) [plastoglobuli]
   Genes: ATTaz_0_1G50320 or ATTaz_0_3G35880

112. phytyl ester synthase, EC 2.3.1.-
   [FA0705] CoA 16:3(7Z,10Z,13Z) [(7Z,10Z,13Z)-Hexadecatrienoyl-CoA] [chloroplastMembrane] + [GL0201] DG(16:2(7Z,10Z)/16:2(7Z,10Z)) [chloroplastMembrane] -> CoA [chloroplast] + [GL0301] TG(16:2(7Z,10Z)_16:2(7Z,10Z)_16:3(7Z,10Z,13Z)) [plastoglobuli]
   Genes: ATTaz_0_1G50320 or ATTaz_0_3G35880

113. phytyl ester synthase, EC 2.3.1.-
   [FA0705] CoA 16:3(7Z,10Z,13Z) [(7Z,10Z,13Z)-Hexadecatrienoyl-CoA] [chloroplastMembrane] + [GL0201] DG(16:2(7Z,10Z)/16:3(7Z,10Z,13Z)) [chloroplastMembrane] -> CoA [chloroplast] + [GL0301] TG(16:2(7Z,10Z)/16:3(7Z,10Z,13Z)/16:3(7Z,10Z,13Z)) [plastoglobuli]
   Genes: ATTaz_0_1G50320 or ATTaz_0_3G35880

114. phytyl ester synthase, EC 2.3.1.-
   [FA0705] CoA 16:3(7Z,10Z,13Z) [(7Z,10Z,13Z)-Hexadecatrienoyl-CoA] [chloroplastMembrane] + [GL0201] DG(18:1(9Z)/16:0), prokaryotic [chloroplastMembrane] -> CoA [chloroplast] + [GL0301] TG(18:1(9Z)/16:0/16:3(7Z,10Z,13Z)) [plastoglobuli]
   Genes: ATTaz_0_1G50320 or ATTaz_0_3G35880

115. phytyl ester synthase, EC 2.3.1.-
   [FA0705] CoA 16:3(7Z,10Z,13Z) [(7Z,10Z,13Z)-Hexadecatrienoyl-CoA] [chloroplastMembrane] + [GL0201] DG(18:1(9Z)/16:1(7Z)), prokaryotic [chloroplastMembrane] -> CoA [chloroplast] + [GL0301] TG(18:1(9Z)/16:1(7Z)/16:3(7Z,10Z,13Z)) [plastoglobuli]
   Genes: ATTaz_0_1G50320 or ATTaz_0_3G35880

116. phytyl ester synthase, EC 2.3.1.-
   [FA0705] CoA 16:3(7Z,10Z,13Z) [(7Z,10Z,13Z)-Hexadecatrienoyl-CoA] [chloroplastMembrane] + [GL0201] DG(16:0/18:3(9Z,12Z,15Z)), eukaryotic [chloroplastMembrane] -> CoA [chloroplast] + [GL0301] TG(16:0_16:3(7Z,10Z,13Z)_18:3(9Z,12Z,15Z)) [plastoglobuli]
   Genes: ATTaz_0_1G50320 or ATTaz_0_3G35880

117. phytyl ester synthase, EC 2.3.1.-
   [FA0705] CoA 16:3(7Z,10Z,13Z) [(7Z,10Z,13Z)-Hexadecatrienoyl-CoA] [chloroplastMembrane] + [GL0201] DG(18:1(9Z)/16:2(7Z,10Z)), prokaryotic [chloroplastMembrane] -> CoA [chloroplast] + [GL0301] TG(16:2(7Z,10Z)_16:3(7Z,10Z,13Z)_18:1(9Z)) [plastoglobuli]
   Genes: ATTaz_0_1G50320 or ATTaz_0_3G35880

118. phytyl ester synthase, EC 2.3.1.-
   [FA0705] CoA 16:3(7Z,10Z,13Z) [(7Z,10Z,13Z)-Hexadecatrienoyl-CoA] [chloroplastMembrane] + [GL0201] DG(18:2(9Z,12Z)/16:1(7Z)), prokaryotic [chloroplastMembrane] -> CoA [chloroplast] + [GL0301] TG(16:1(7Z)_16:3(7Z,10Z,13Z)_18:2(9Z,12Z)) [plastoglobuli]
   Genes: ATTaz_0_1G50320 or ATTaz_0_3G35880

119. phytyl ester synthase, EC 2.3.1.-
   [FA0705] CoA 16:3(7Z,10Z,13Z) [(7Z,10Z,13Z)-Hexadecatrienoyl-CoA] [chloroplastMembrane] + [GL0201] DG(18:2(9Z,12Z)/16:2(7Z,10Z)), prokaryotic [chloroplastMembrane] -> CoA [chloroplast] + [GL0301] TG(16:2(7Z,10Z)_16:3(7Z,10Z,13Z)_18:2(9Z,12Z)) [plastoglobuli]
   Genes: ATTaz_0_1G50320 or ATTaz_0_3G35880

120. phytyl ester synthase, EC 2.3.1.-
   [FA0706] 16:0-acp [Hexadecanoyl-[acyl-carrier-protein]] [chloroplast] + [GL0201] DG(18:1(9Z)/16:0), prokaryotic [chloroplastMembrane] -> holo-[acyl-carrier-protein] [chloroplast] + [GL0301] TG(16:0_16:0_18:1(9Z)) [plastoglobuli]
   Genes: ATTaz_0_1G50320 or ATTaz_0_3G35880

121. phytyl ester synthase, EC 2.3.1.-
   [FA0705] CoA 16:3(7Z,10Z,13Z) [(7Z,10Z,13Z)-Hexadecatrienoyl-CoA] [chloroplastMembrane] + [GL0201] DG(18:2(9Z,12Z)/16:3(7Z,10Z,13Z)), prokaryotic [chloroplastMembrane] -> CoA [chloroplast] + [GL0301] TG(18:2(9Z,12Z)/16:3(7Z,10Z,13Z)/16:3(7Z,10Z,13Z)) [plastoglobuli]
   Genes: ATTaz_0_1G50320 or ATTaz_0_3G35880

122. phytyl ester synthase, EC 2.3.1.-
   [FA0705] CoA 16:3(7Z,10Z,13Z) [(7Z,10Z,13Z)-Hexadecatrienoyl-CoA] [chloroplastMembrane] + [GL0201] DG(18:3(9Z,12Z,15Z)/16:2(7Z,10Z)), prokaryotic [chloroplastMembrane] -> CoA [chloroplast] + [GL0301] TG(16:2(7Z,10Z)_16:3(7Z,10Z,13Z)_18:3(9Z,12Z,15Z)) [plastoglobuli]
   Genes: ATTaz_0_1G50320 or ATTaz_0_3G35880

123. phytyl ester synthase, EC 2.3.1.-
   [FA0705] CoA 16:3(7Z,10Z,13Z) [(7Z,10Z,13Z)-Hexadecatrienoyl-CoA] [chloroplastMembrane] + [GL0201] DG(18:3(9Z,12Z,15Z)/16:3(7Z,10Z,13Z)), prokaryotic [chloroplastMembrane] -> CoA [chloroplast] + [GL0301] TG(18:3(9Z,12Z,15Z)/16:3(7Z,10Z,13Z)/16:3(7Z,10Z,13Z)) [plastoglobuli]
   Genes: ATTaz_0_1G50320 or ATTaz_0_3G35880

124. phytyl ester synthase, EC 2.3.1.-
   [FA0705] CoA 16:3(7Z,10Z,13Z) [(7Z,10Z,13Z)-Hexadecatrienoyl-CoA] [chloroplastMembrane] + [GL0201] DG(18:1(9Z)_18:2(9Z,12Z)) [chloroplastMembrane] -> CoA [chloroplast] + [GL0301] TG(16:3(7Z,10Z,13Z)_18:1(9Z)_18:2(9Z,12Z)) [plastoglobuli]
   Genes: ATTaz_0_1G50320 or ATTaz_0_3G35880

125. phytyl ester synthase, EC 2.3.1.-
   [FA0705] CoA 16:3(7Z,10Z,13Z) [(7Z,10Z,13Z)-Hexadecatrienoyl-CoA] [chloroplastMembrane] + [GL0201] DG(18:2(9Z,12Z)/18:2(9Z,12Z)) [chloroplastMembrane] -> CoA [chloroplast] + [GL0301] TG(16:3(7Z,10Z,13Z)_18:2(9Z,12Z)_18:2(9Z,12Z)) [plastoglobuli]
   Genes: ATTaz_0_1G50320 or ATTaz_0_3G35880

126. phytyl ester synthase, EC 2.3.1.-
   [FA0705] CoA 16:3(7Z,10Z,13Z) [(7Z,10Z,13Z)-Hexadecatrienoyl-CoA] [chloroplastMembrane] + [GL0201] DG(18:2(9Z,12Z)_18:3(9Z,12Z,15Z)) [chloroplastMembrane] -> CoA [chloroplast] + [GL0301] TG(16:3(7Z,10Z,13Z)_18:2(9Z,12Z)_18:3(9Z,12Z,15Z)) [plastoglobuli]
   Genes: ATTaz_0_1G50320 or ATTaz_0_3G35880

127. phytyl ester synthase, EC 2.3.1.-
   [FA0705] CoA 16:3(7Z,10Z,13Z) [(7Z,10Z,13Z)-Hexadecatrienoyl-CoA] [chloroplastMembrane] + [GL0201] DG(18:3(9Z,12Z,15Z)/18:3(9Z,12Z,15Z)) [chloroplastMembrane] -> CoA [chloroplast] + [GL0301] TG(16:3(7Z,10Z,13Z)_18:3(9Z,12Z,15Z)_18:3(9Z,12Z,15Z)) [plastoglobuli]
   Genes: ATTaz_0_1G50320 or ATTaz_0_3G35880

128. phytyl ester synthase, EC 2.3.1.-
   [FA0706] 18:0-acp [Stearoyl-(acyl-carrier-protein)] [chloroplast] + [GL0201] DG(16:0/16:0) [chloroplastMembrane] -> holo-[acyl-carrier-protein] [chloroplast] + [GL0301] TG(16:0/16:0/18:0) [plastoglobuli]
   Genes: ATTaz_0_1G50320 or ATTaz_0_3G35880

129. phytyl ester synthase, EC 2.3.1.-
   [FA0706] 18:0-acp [Stearoyl-(acyl-carrier-protein)] [chloroplast] + [GL0201] DG(16:1(7Z)_16:0) [chloroplastMembrane] -> holo-[acyl-carrier-protein] [chloroplast] + [GL0301] TG(16:1(7Z)/16:0/18:0) [plastoglobuli]
   Genes: ATTaz_0_1G50320 or ATTaz_0_3G35880

130. phytyl ester synthase, EC 2.3.1.-
   [FA0706] 18:0-acp [Stearoyl-(acyl-carrier-protein)] [chloroplast] + [GL0201] DG(16:1(7Z)/16:1(7Z)) [chloroplastMembrane] -> holo-[acyl-carrier-protein] [chloroplast] + [GL0301] TG(16:1(7Z)/16:1(7Z)/18:0) [plastoglobuli]
   Genes: ATTaz_0_1G50320 or ATTaz_0_3G35880

131. phytyl ester synthase, EC 2.3.1.-
   [FA0706] 16:0-acp [Hexadecanoyl-[acyl-carrier-protein]] [chloroplast] + [GL0201] DG(18:1(9Z)/16:1(7Z)), prokaryotic [chloroplastMembrane] -> holo-[acyl-carrier-protein] [chloroplast] + [GL0301] TG(16:0_16:1(7Z)_18:1(9Z)) [plastoglobuli]
   Genes: ATTaz_0_1G50320 or ATTaz_0_3G35880

132. phytyl ester synthase, EC 2.3.1.-
   [FA0706] 18:0-acp [Stearoyl-(acyl-carrier-protein)] [chloroplast] + [GL0201] DG(16:1(7Z)_16:2(7Z,10Z)) [chloroplastMembrane] -> holo-[acyl-carrier-protein] [chloroplast] + [GL0301] TG(16:1(7Z)/16:2(7Z,10Z)/18:0) [plastoglobuli]
   Genes: ATTaz_0_1G50320 or ATTaz_0_3G35880

133. phytyl ester synthase, EC 2.3.1.-
   [FA0706] 18:0-acp [Stearoyl-(acyl-carrier-protein)] [chloroplast] + [GL0201] DG(16:2(7Z,10Z)/16:2(7Z,10Z)) [chloroplastMembrane] -> holo-[acyl-carrier-protein] [chloroplast] + [GL0301] TG(16:2(7Z,10Z)/16:2(7Z,10Z)/18:0) [plastoglobuli]
   Genes: ATTaz_0_1G50320 or ATTaz_0_3G35880

134. phytyl ester synthase, EC 2.3.1.-
   [FA0706] 18:0-acp [Stearoyl-(acyl-carrier-protein)] [chloroplast] + [GL0201] DG(16:2(7Z,10Z)/16:3(7Z,10Z,13Z)) [chloroplastMembrane] -> holo-[acyl-carrier-protein] [chloroplast] + [GL0301] TG(16:2(7Z,10Z)/16:3(7Z,10Z,13Z)/18:0) [plastoglobuli]
   Genes: ATTaz_0_1G50320 or ATTaz_0_3G35880

135. phytyl ester synthase, EC 2.3.1.-
   [FA0706] 18:0-acp [Stearoyl-(acyl-carrier-protein)] [chloroplast] + [GL0201] DG(18:1(9Z)/16:0), prokaryotic [chloroplastMembrane] -> holo-[acyl-carrier-protein] [chloroplast] + [GL0301] TG(18:1(9Z)/16:0/18:0) [plastoglobuli]
   Genes: ATTaz_0_1G50320 or ATTaz_0_3G35880

136. phytyl ester synthase, EC 2.3.1.-
   [FA0706] 18:0-acp [Stearoyl-(acyl-carrier-protein)] [chloroplast] + [GL0201] DG(18:1(9Z)/16:1(7Z)), prokaryotic [chloroplastMembrane] -> holo-[acyl-carrier-protein] [chloroplast] + [GL0301] TG(18:1(9Z)/16:1(7Z)/18:0) [plastoglobuli]
   Genes: ATTaz_0_1G50320 or ATTaz_0_3G35880

137. phytyl ester synthase, EC 2.3.1.-
   [FA0706] 18:0-acp [Stearoyl-(acyl-carrier-protein)] [chloroplast] + [GL0201] DG(16:0/18:3(9Z,12Z,15Z)), eukaryotic [chloroplastMembrane] -> holo-[acyl-carrier-protein] [chloroplast] + [GL0301] TG(16:0/18:3(9Z,12Z,15Z)/18:0) [plastoglobuli]
   Genes: ATTaz_0_1G50320 or ATTaz_0_3G35880

138. phytyl ester synthase, EC 2.3.1.-
   [FA0706] 18:0-acp [Stearoyl-(acyl-carrier-protein)] [chloroplast] + [GL0201] DG(18:1(9Z)/16:2(7Z,10Z)), prokaryotic [chloroplastMembrane] -> holo-[acyl-carrier-protein] [chloroplast] + [GL0301] TG(18:1(9Z)/16:2(7Z,10Z)/18:0) [plastoglobuli]
   Genes: ATTaz_0_1G50320 or ATTaz_0_3G35880

139. phytyl ester synthase, EC 2.3.1.-
   [FA0706] 18:0-acp [Stearoyl-(acyl-carrier-protein)] [chloroplast] + [GL0201] DG(18:2(9Z,12Z)/16:1(7Z)), prokaryotic [chloroplastMembrane] -> holo-[acyl-carrier-protein] [chloroplast] + [GL0301] TG(18:2(9Z,12Z)/16:1(7Z)/18:0) [plastoglobuli]
   Genes: ATTaz_0_1G50320 or ATTaz_0_3G35880

140. phytyl ester synthase, EC 2.3.1.-
   [FA0706] 18:0-acp [Stearoyl-(acyl-carrier-protein)] [chloroplast] + [GL0201] DG(18:2(9Z,12Z)/16:2(7Z,10Z)), prokaryotic [chloroplastMembrane] -> holo-[acyl-carrier-protein] [chloroplast] + [GL0301] TG(18:2(9Z,12Z)/16:2(7Z,10Z)/18:0) [plastoglobuli]
   Genes: ATTaz_0_1G50320 or ATTaz_0_3G35880

141. phytyl ester synthase, EC 2.3.1.-
   [FA0706] 18:0-acp [Stearoyl-(acyl-carrier-protein)] [chloroplast] + [GL0201] DG(18:2(9Z,12Z)/16:3(7Z,10Z,13Z)), prokaryotic [chloroplastMembrane] -> holo-[acyl-carrier-protein] [chloroplast] + [GL0301] TG(18:2(9Z,12Z)/16:3(7Z,10Z,13Z)/18:0) [plastoglobuli]
   Genes: ATTaz_0_1G50320 or ATTaz_0_3G35880

142. phytyl ester synthase, EC 2.3.1.-
   [FA0706] 16:0-acp [Hexadecanoyl-[acyl-carrier-protein]] [chloroplast] + [GL0201] DG(16:0/18:3(9Z,12Z,15Z)), eukaryotic [chloroplastMembrane] -> holo-[acyl-carrier-protein] [chloroplast] + [GL0301] TG(16:0_16:0_18:3(9Z,12Z,15Z)) [plastoglobuli]
   Genes: ATTaz_0_1G50320 or ATTaz_0_3G35880

143. phytyl ester synthase, EC 2.3.1.-
   [FA0706] 18:0-acp [Stearoyl-(acyl-carrier-protein)] [chloroplast] + [GL0201] DG(18:3(9Z,12Z,15Z)/16:2(7Z,10Z)), prokaryotic [chloroplastMembrane] -> holo-[acyl-carrier-protein] [chloroplast] + [GL0301] TG(18:3(9Z,12Z,15Z)/16:2(7Z,10Z)/18:0) [plastoglobuli]
   Genes: ATTaz_0_1G50320 or ATTaz_0_3G35880

144. phytyl ester synthase, EC 2.3.1.-
   [FA0706] 18:0-acp [Stearoyl-(acyl-carrier-protein)] [chloroplast] + [GL0201] DG(18:3(9Z,12Z,15Z)/16:3(7Z,10Z,13Z)), prokaryotic [chloroplastMembrane] -> holo-[acyl-carrier-protein] [chloroplast] + [GL0301] TG(18:3(9Z,12Z,15Z)/16:3(7Z,10Z,13Z)/18:0) [plastoglobuli]
   Genes: ATTaz_0_1G50320 or ATTaz_0_3G35880

145. phytyl ester synthase, EC 2.3.1.-
   [FA0706] 18:0-acp [Stearoyl-(acyl-carrier-protein)] [chloroplast] + [GL0201] DG(18:1(9Z)_18:2(9Z,12Z)) [chloroplastMembrane] -> holo-[acyl-carrier-protein] [chloroplast] + [GL0301] TG(18:1(9Z)/18:2(9Z,12Z)/18:0) [plastoglobuli]
   Genes: ATTaz_0_1G50320 or ATTaz_0_3G35880

146. phytyl ester synthase, EC 2.3.1.-
   [FA0706] 18:0-acp [Stearoyl-(acyl-carrier-protein)] [chloroplast] + [GL0201] DG(18:2(9Z,12Z)/18:2(9Z,12Z)) [chloroplastMembrane] -> holo-[acyl-carrier-protein] [chloroplast] + [GL0301] TG(18:2(9Z,12Z)/18:2(9Z,12Z)/18:0) [plastoglobuli]
   Genes: ATTaz_0_1G50320 or ATTaz_0_3G35880

147. phytyl ester synthase, EC 2.3.1.-
   [FA0706] 18:0-acp [Stearoyl-(acyl-carrier-protein)] [chloroplast] + [GL0201] DG(18:2(9Z,12Z)_18:3(9Z,12Z,15Z)) [chloroplastMembrane] -> holo-[acyl-carrier-protein] [chloroplast] + [GL0301] TG(18:2(9Z,12Z)/18:3(9Z,12Z,15Z)/18:0) [plastoglobuli]
   Genes: ATTaz_0_1G50320 or ATTaz_0_3G35880

148. phytyl ester synthase, EC 2.3.1.-
   [FA0706] 18:0-acp [Stearoyl-(acyl-carrier-protein)] [chloroplast] + [GL0201] DG(18:3(9Z,12Z,15Z)/18:3(9Z,12Z,15Z)) [chloroplastMembrane] -> holo-[acyl-carrier-protein] [chloroplast] + [GL0301] TG(18:3(9Z,12Z,15Z)/18:3(9Z,12Z,15Z)/18:0) [plastoglobuli]
   Genes: ATTaz_0_1G50320 or ATTaz_0_3G35880

149. phytyl ester synthase, EC 2.3.1.-
   [FA0706] 18:1(9Z)-acp [Oleoyl-(acyl-carrier-protein)] [chloroplast] + [GL0201] DG(16:0/16:0) [chloroplastMembrane] -> holo-[acyl-carrier-protein] [chloroplast] + [GL0301] TG(16:0_16:0_18:1(9Z)) [plastoglobuli]
   Genes: ATTaz_0_1G50320 or ATTaz_0_3G35880

150. phytyl ester synthase, EC 2.3.1.-
   [FA0706] 18:1(9Z)-acp [Oleoyl-(acyl-carrier-protein)] [chloroplast] + [GL0201] DG(16:1(7Z)_16:0) [chloroplastMembrane] -> holo-[acyl-carrier-protein] [chloroplast] + [GL0301] TG(16:0_16:1(7Z)_18:1(9Z)) [plastoglobuli]
   Genes: ATTaz_0_1G50320 or ATTaz_0_3G35880

151. phytyl ester synthase, EC 2.3.1.-
   [FA0706] 18:1(9Z)-acp [Oleoyl-(acyl-carrier-protein)] [chloroplast] + [GL0201] DG(16:1(7Z)/16:1(7Z)) [chloroplastMembrane] -> holo-[acyl-carrier-protein] [chloroplast] + [GL0301] TG(16:1(7Z)_16:1(7Z)_18:1(9Z)) [plastoglobuli]
   Genes: ATTaz_0_1G50320 or ATTaz_0_3G35880

152. phytyl ester synthase, EC 2.3.1.-
   [FA0706] 18:1(9Z)-acp [Oleoyl-(acyl-carrier-protein)] [chloroplast] + [GL0201] DG(16:1(7Z)_16:2(7Z,10Z)) [chloroplastMembrane] -> holo-[acyl-carrier-protein] [chloroplast] + [GL0301] TG(16:1(7Z)_16:2(7Z,10Z)_18:1(9Z)) [plastoglobuli]
   Genes: ATTaz_0_1G50320 or ATTaz_0_3G35880

Subsystem: lipid remodeling, cold stress